Pathway: Fatty acid metabolism - Allostella sp. ATCC 35155
KEGG pathway stel01212
Organism: Allostella sp. ATCC 35155 (Prokaryotes > Bacteria > Alphaproteobacteria > Allostella)
Genes are placed on KEGG's reference pathway by orthology. The organism may not use every step.
Class: Pathway map

Fatty acid biosynthesis, elongation (module M00083, complete in this genome)
(1) Acetyl-[acyl-carrier protein] + Malonyl-[acyl-carrier protein] => Acetoacetyl-[acp]. Acetyl-[acyl-carrier protein] + Malonyl-[acyl-carrier protein] <=> Acetoacetyl-[acp] + CO2 + Acyl-carrier protein (R04355, EC 2.3.1.179). Catalysed by 3-oxoacyl-[acyl-carrier-protein] synthase II: fabF (STAQ_07170), STAQ_07180, STAQ_21000.
(2) Acetoacetyl-[acp] => (3R)-3-Hydroxybutanoyl-[acyl-carrier protein]. (3R)-3-Hydroxybutanoyl-[acyl-carrier protein] + NADP+ <=> Acetoacetyl-[acp] + NADPH + H+ (R04533, EC 1.1.1.100). Catalysed by 3-oxoacyl-[acyl-carrier protein] reductase: STAQ_02440, STAQ_02450, fabG_1 (STAQ_02820), fabG_2 (STAQ_06120), STAQ_07190, STAQ_12100, STAQ_12250, STAQ_17030, fabG_4 (STAQ_20980), STAQ_30270, STAQ_35990, STAQ_39290, STAQ_42490, STAQ_45780, fabG_6 (STAQ_46190).
(3) (3R)-3-Hydroxybutanoyl-[acyl-carrier protein] => But-2-enoyl-[acyl-carrier protein]. (3R)-3-Hydroxybutanoyl-[acyl-carrier protein] <=> But-2-enoyl-[acyl-carrier protein] + H2O (R04428, EC 4.2.1.59). Catalysed by 3-hydroxyacyl-[acyl-carrier-protein] dehydratase: STAQ_07160, fabZ (STAQ_24070).
(4) But-2-enoyl-[acyl-carrier protein] => Butyryl-[acp]. Butyryl-[acp] + NAD+ <=> But-2-enoyl-[acyl-carrier protein] + NADH + H+ (R04429, EC 1.3.1.9). Catalysed by enoyl-[acyl-carrier protein] reductase I: STAQ_07370, fabI-2 (STAQ_39930); enoyl-[acyl-carrier protein] reductase II: STAQ_13110. Alternatively: Butyryl-[acp] + NADP+ <=> But-2-enoyl-[acyl-carrier protein] + NADPH + H+ (R04430, EC 1.3.1.10). Catalysed by enoyl-[acyl-carrier protein] reductase I: STAQ_07370, fabI-2.
(5) Butyryl-[acp] + Malonyl-[acyl-carrier protein] => 3-Oxohexanoyl-[acp]. Butyryl-[acp] + Malonyl-[acyl-carrier protein] <=> 3-Oxohexanoyl-[acp] + CO2 + Acyl-carrier protein (R04952, EC 2.3.1.179). Catalysed by 3-oxoacyl-[acyl-carrier-protein] synthase II: fabF, STAQ_07180, STAQ_21000.
(6) 3-Oxohexanoyl-[acp] => (3R)-3-Hydroxyhexanoyl-[acyl-carrier protein]. (3R)-3-Hydroxyhexanoyl-[acyl-carrier protein] + NADP+ <=> 3-Oxohexanoyl-[acp] + NADPH + H+ (R04953, EC 1.1.1.100). Catalysed by 3-oxoacyl-[acyl-carrier protein] reductase: STAQ_02440, STAQ_02450, fabG_1, fabG_2, STAQ_07190, STAQ_12100, STAQ_12250, STAQ_17030, fabG_4, STAQ_30270, STAQ_35990, STAQ_39290, STAQ_42490, STAQ_45780, fabG_6.
(7) (3R)-3-Hydroxyhexanoyl-[acyl-carrier protein] => trans-Hex-2-enoyl-[acp]. (3R)-3-Hydroxyhexanoyl-[acyl-carrier protein] <=> trans-Hex-2-enoyl-[acp] + H2O (R04954, EC 4.2.1.59). Catalysed by 3-hydroxyacyl-[acyl-carrier-protein] dehydratase: STAQ_07160, fabZ.
(8) trans-Hex-2-enoyl-[acp] => Hexanoyl-[acp]. Hexanoyl-[acp] + NAD+ <=> trans-Hex-2-enoyl-[acp] + NADH + H+ (R04955, EC 1.3.1.9). Catalysed by enoyl-[acyl-carrier protein] reductase I: STAQ_07370, fabI-2; enoyl-[acyl-carrier protein] reductase II: STAQ_13110. Alternatively: Hexanoyl-[acp] + NADP+ <=> trans-Hex-2-enoyl-[acp] + NADPH + H+ (R04956, EC 1.3.1.10). Catalysed by enoyl-[acyl-carrier protein] reductase I: STAQ_07370, fabI-2.
(9) Hexanoyl-[acp] + Malonyl-[acyl-carrier protein] => 3-Oxooctanoyl-[acp]. Hexanoyl-[acp] + Malonyl-[acyl-carrier protein] <=> 3-Oxooctanoyl-[acp] + CO2 + Acyl-carrier protein (R04957, EC 2.3.1.179). Catalysed by 3-oxoacyl-[acyl-carrier-protein] synthase II: fabF, STAQ_07180, STAQ_21000.
(10) 3-Oxooctanoyl-[acp] => (3R)-3-Hydroxyoctanoyl-[acyl-carrier protein]. (3R)-3-Hydroxyoctanoyl-[acyl-carrier protein] + NADP+ <=> 3-Oxooctanoyl-[acp] + NADPH + H+ (R04536, EC 1.1.1.100). Catalysed by 3-oxoacyl-[acyl-carrier protein] reductase: STAQ_02440, STAQ_02450, fabG_1, fabG_2, STAQ_07190, STAQ_12100, STAQ_12250, STAQ_17030, fabG_4, STAQ_30270, STAQ_35990, STAQ_39290, STAQ_42490, STAQ_45780, fabG_6.
(11) (3R)-3-Hydroxyoctanoyl-[acyl-carrier protein] => trans-Oct-2-enoyl-[acp]. (3R)-3-Hydroxyoctanoyl-[acyl-carrier protein] <=> trans-Oct-2-enoyl-[acp] + H2O (R04537, EC 4.2.1.59). Catalysed by 3-hydroxyacyl-[acyl-carrier-protein] dehydratase: STAQ_07160, fabZ.
(12) trans-Oct-2-enoyl-[acp] => Octanoyl-[acp]. Octanoyl-[acp] + NAD+ <=> trans-Oct-2-enoyl-[acp] + NADH + H+ (R04958, EC 1.3.1.9). Catalysed by enoyl-[acyl-carrier protein] reductase I: STAQ_07370, fabI-2; enoyl-[acyl-carrier protein] reductase II: STAQ_13110. Alternatively: Octanoyl-[acp] + NADP+ <=> trans-Oct-2-enoyl-[acp] + NADPH + H+ (R04959, EC 1.3.1.10). Catalysed by enoyl-[acyl-carrier protein] reductase I: STAQ_07370, fabI-2.
(13) Octanoyl-[acp] + Malonyl-[acyl-carrier protein] => 3-Oxodecanoyl-[acp]. Octanoyl-[acp] + Malonyl-[acyl-carrier protein] <=> 3-Oxodecanoyl-[acp] + CO2 + Acyl-carrier protein (R04960, EC 2.3.1.179). Catalysed by 3-oxoacyl-[acyl-carrier-protein] synthase II: fabF, STAQ_07180, STAQ_21000.
(14) 3-Oxodecanoyl-[acp] => (3R)-3-Hydroxydecanoyl-[acyl-carrier protein]. (3R)-3-Hydroxydecanoyl-[acyl-carrier protein] + NADP+ <=> 3-Oxodecanoyl-[acp] + NADPH (R04534, EC 1.1.1.100). Catalysed by 3-oxoacyl-[acyl-carrier protein] reductase: STAQ_02440, STAQ_02450, fabG_1, fabG_2, STAQ_07190, STAQ_12100, STAQ_12250, STAQ_17030, fabG_4, STAQ_30270, STAQ_35990, STAQ_39290, STAQ_42490, STAQ_45780, fabG_6.
(15) (3R)-3-Hydroxydecanoyl-[acyl-carrier protein] => trans-Dec-2-enoyl-[acp]. (3R)-3-Hydroxydecanoyl-[acyl-carrier protein] <=> trans-Dec-2-enoyl-[acp] + H2O (R04535, EC 4.2.1.59). Catalysed by 3-hydroxyacyl-[acyl-carrier-protein] dehydratase: STAQ_07160, fabZ.
(16) trans-Dec-2-enoyl-[acp] => Decanoyl-[acp]. Decanoyl-[acp] + NAD+ <=> trans-Dec-2-enoyl-[acp] + NADH + H+ (R04961, EC 1.3.1.9). Catalysed by enoyl-[acyl-carrier protein] reductase I: STAQ_07370, fabI-2; enoyl-[acyl-carrier protein] reductase II: STAQ_13110. Alternatively: Decanoyl-[acp] + NADP+ <=> trans-Dec-2-enoyl-[acp] + NADPH + H+ (R04962, EC 1.3.1.10). Catalysed by enoyl-[acyl-carrier protein] reductase I: STAQ_07370, fabI-2.
(17) Decanoyl-[acp] + Malonyl-[acyl-carrier protein] => 3-Oxododecanoyl-[acp]. Decanoyl-[acp] + Malonyl-[acyl-carrier protein] <=> 3-Oxododecanoyl-[acp] + CO2 + Acyl-carrier protein (R04963, EC 2.3.1.179). Catalysed by 3-oxoacyl-[acyl-carrier-protein] synthase II: fabF, STAQ_07180, STAQ_21000.
(18) 3-Oxododecanoyl-[acp] => (3R)-3-Hydroxydodecanoyl-[acyl-carrier protein]. (3R)-3-Hydroxydodecanoyl-[acyl-carrier protein] + NADP+ <=> 3-Oxododecanoyl-[acp] + NADPH + H+ (R04964, EC 1.1.1.100). Catalysed by 3-oxoacyl-[acyl-carrier protein] reductase: STAQ_02440, STAQ_02450, fabG_1, fabG_2, STAQ_07190, STAQ_12100, STAQ_12250, STAQ_17030, fabG_4, STAQ_30270, STAQ_35990, STAQ_39290, STAQ_42490, STAQ_45780, fabG_6.
(19) (3R)-3-Hydroxydodecanoyl-[acyl-carrier protein] => trans-Dodec-2-enoyl-[acp]. (3R)-3-Hydroxydodecanoyl-[acyl-carrier protein] <=> trans-Dodec-2-enoyl-[acp] + H2O (R04965, EC 4.2.1.59). Catalysed by 3-hydroxyacyl-[acyl-carrier-protein] dehydratase: STAQ_07160, fabZ.
(20) trans-Dodec-2-enoyl-[acp] => Dodecanoyl-[acyl-carrier protein]. Dodecanoyl-[acyl-carrier protein] + NAD+ <=> trans-Dodec-2-enoyl-[acp] + NADH + H+ (R04724, EC 1.3.1.9). Catalysed by enoyl-[acyl-carrier protein] reductase I: STAQ_07370, fabI-2; enoyl-[acyl-carrier protein] reductase II: STAQ_13110. Alternatively: Dodecanoyl-[acyl-carrier protein] + NADP+ <=> trans-Dodec-2-enoyl-[acp] + NADPH + H+ (R04725, EC 1.3.1.10). Catalysed by enoyl-[acyl-carrier protein] reductase I: STAQ_07370, fabI-2.
(21) Dodecanoyl-[acyl-carrier protein] + Malonyl-[acyl-carrier protein] => 3-Oxotetradecanoyl-[acp]. Dodecanoyl-[acyl-carrier protein] + Malonyl-[acyl-carrier protein] <=> 3-Oxotetradecanoyl-[acp] + CO2 + Acyl-carrier protein (R04726, EC 2.3.1.179). Catalysed by 3-oxoacyl-[acyl-carrier-protein] synthase II: fabF, STAQ_07180, STAQ_21000.
(22) 3-Oxotetradecanoyl-[acp] => (3R)-3-Hydroxytetradecanoyl-[acyl-carrier protein]. (3R)-3-Hydroxytetradecanoyl-[acyl-carrier protein] + NADP+ <=> 3-Oxotetradecanoyl-[acp] + NADPH + H+ (R04566, EC 1.1.1.100). Catalysed by 3-oxoacyl-[acyl-carrier protein] reductase: STAQ_02440, STAQ_02450, fabG_1, fabG_2, STAQ_07190, STAQ_12100, STAQ_12250, STAQ_17030, fabG_4, STAQ_30270, STAQ_35990, STAQ_39290, STAQ_42490, STAQ_45780, fabG_6.
(23) (3R)-3-Hydroxytetradecanoyl-[acyl-carrier protein] => trans-Tetradec-2-enoyl-[acp]. (3R)-3-Hydroxytetradecanoyl-[acyl-carrier protein] <=> trans-Tetradec-2-enoyl-[acp] + H2O (R04568, EC 4.2.1.59). Catalysed by 3-hydroxyacyl-[acyl-carrier-protein] dehydratase: STAQ_07160, fabZ.
(24) trans-Tetradec-2-enoyl-[acp] => Tetradecanoyl-[acp]. Tetradecanoyl-[acp] + NAD+ <=> trans-Tetradec-2-enoyl-[acp] + NADH + H+ (R04966, EC 1.3.1.9). Catalysed by enoyl-[acyl-carrier protein] reductase I: STAQ_07370, fabI-2; enoyl-[acyl-carrier protein] reductase II: STAQ_13110. Alternatively: Tetradecanoyl-[acp] + NADP+ <=> trans-Tetradec-2-enoyl-[acp] + NADPH + H+ (R04967, EC 1.3.1.10). Catalysed by enoyl-[acyl-carrier protein] reductase I: STAQ_07370, fabI-2.
(25) Tetradecanoyl-[acp] + Malonyl-[acyl-carrier protein] => 3-Oxohexadecanoyl-[acp]. Tetradecanoyl-[acp] + Malonyl-[acyl-carrier protein] <=> 3-Oxohexadecanoyl-[acp] + CO2 + Acyl-carrier protein (R04968, EC 2.3.1.179). Catalysed by 3-oxoacyl-[acyl-carrier-protein] synthase II: fabF, STAQ_07180, STAQ_21000.
(26) 3-Oxohexadecanoyl-[acp] => (3R)-3-Hydroxypalmitoyl-[acyl-carrier protein]. (3R)-3-Hydroxypalmitoyl-[acyl-carrier protein] + NADP+ <=> 3-Oxohexadecanoyl-[acp] + NADPH + H+ (R04543, EC 1.1.1.100). Catalysed by 3-oxoacyl-[acyl-carrier protein] reductase: STAQ_02440, STAQ_02450, fabG_1, fabG_2, STAQ_07190, STAQ_12100, STAQ_12250, STAQ_17030, fabG_4, STAQ_30270, STAQ_35990, STAQ_39290, STAQ_42490, STAQ_45780, fabG_6.
(27) (3R)-3-Hydroxypalmitoyl-[acyl-carrier protein] => trans-Hexadec-2-enoyl-[acp]. (3R)-3-Hydroxypalmitoyl-[acyl-carrier protein] <=> trans-Hexadec-2-enoyl-[acp] + H2O (R04544, EC 4.2.1.59). Catalysed by 3-hydroxyacyl-[acyl-carrier-protein] dehydratase: STAQ_07160, fabZ.
(28) trans-Hexadec-2-enoyl-[acp] => Hexadecanoyl-[acp]. Hexadecanoyl-[acp] + NAD+ <=> trans-Hexadec-2-enoyl-[acp] + NADH + H+ (R04969, EC 1.3.1.9). Catalysed by enoyl-[acyl-carrier protein] reductase I: STAQ_07370, fabI-2; enoyl-[acyl-carrier protein] reductase II: STAQ_13110. Alternatively: Hexadecanoyl-[acp] + NADP+ <=> trans-Hexadec-2-enoyl-[acp] + NADPH + H+ (R04970, EC 1.3.1.10). Catalysed by enoyl-[acyl-carrier protein] reductase I: STAQ_07370, fabI-2.

beta-Oxidation (module M00087, complete in this genome)
(1) Palmitoyl-CoA => trans-Hexadec-2-enoyl-CoA. Palmitoyl-CoA + FAD <=> trans-Hexadec-2-enoyl-CoA + FADH2 (R01279, EC 1.3.8.7). Catalysed by acyl-CoA dehydrogenase: STAQ_04690, fadE2 (STAQ_14440), STAQ_27170, STAQ_36050.
(2) trans-Hexadec-2-enoyl-CoA <=> (S)-3-Hydroxyhexadecanoyl-CoA. (S)-3-Hydroxyhexadecanoyl-CoA <=> trans-Hexadec-2-enoyl-CoA + H2O (R04738, EC 4.2.1.17). Catalysed by enoyl-CoA hydratase: STAQ_50570.
(3) (S)-3-Hydroxyhexadecanoyl-CoA <=> 3-Oxopalmitoyl-CoA. (S)-3-Hydroxyhexadecanoyl-CoA + NAD+ <=> 3-Oxopalmitoyl-CoA + NADH + H+ (R04737, EC 1.1.1.35). Catalysed by 3-hydroxyacyl-CoA dehydrogenase: STAQ_09190, STAQ_14280.
(4) 3-Oxopalmitoyl-CoA <=> Tetradecanoyl-CoA + Acetyl-CoA. Tetradecanoyl-CoA + Acetyl-CoA <=> CoA + 3-Oxopalmitoyl-CoA (R03991, EC 2.3.1.16). Catalysed by acetyl-CoA acyltransferase: STAQ_14270.
(5) Tetradecanoyl-CoA => trans-Tetradec-2-enoyl-CoA. Tetradecanoyl-CoA + FAD <=> trans-Tetradec-2-enoyl-CoA + FADH2 (R03990, EC 1.3.8.7). Catalysed by acyl-CoA dehydrogenase: STAQ_04690, fadE2, STAQ_27170, STAQ_36050.
(6) trans-Tetradec-2-enoyl-CoA <=> (S)-3-Hydroxytetradecanoyl-CoA. (S)-3-Hydroxytetradecanoyl-CoA <=> trans-Tetradec-2-enoyl-CoA + H2O (R04740, EC 4.2.1.17). Catalysed by enoyl-CoA hydratase: STAQ_50570.
(7) (S)-3-Hydroxytetradecanoyl-CoA <=> 3-Oxotetradecanoyl-CoA. (S)-3-Hydroxytetradecanoyl-CoA + NAD+ <=> 3-Oxotetradecanoyl-CoA + NADH (R04739, EC 1.1.1.35). Catalysed by 3-hydroxyacyl-CoA dehydrogenase: STAQ_09190, STAQ_14280.
(8) 3-Oxotetradecanoyl-CoA <=> Lauroyl-CoA + Acetyl-CoA. Lauroyl-CoA + Acetyl-CoA <=> CoA + 3-Oxotetradecanoyl-CoA (R03858, EC 2.3.1.16). Catalysed by acetyl-CoA acyltransferase: STAQ_14270.
(9) Lauroyl-CoA => 2-trans-Dodecenoyl-CoA. Lauroyl-CoA + FAD <=> 2-trans-Dodecenoyl-CoA + FADH2 (R03857, EC 1.3.8.7). Catalysed by acyl-CoA dehydrogenase: STAQ_04690, fadE2, STAQ_27170, STAQ_36050.
(10) 2-trans-Dodecenoyl-CoA <=> (S)-3-Hydroxydodecanoyl-CoA. (S)-3-Hydroxydodecanoyl-CoA <=> 2-trans-Dodecenoyl-CoA + H2O (R04170, EC 4.2.1.17). Catalysed by enoyl-CoA hydratase: STAQ_50570.
(11) (S)-3-Hydroxydodecanoyl-CoA <=> 3-Oxododecanoyl-CoA. (S)-3-Hydroxydodecanoyl-CoA + NAD+ <=> 3-Oxododecanoyl-CoA + NADH + H+ (R04741, EC 1.1.1.35). Catalysed by 3-hydroxyacyl-CoA dehydrogenase: STAQ_09190, STAQ_14280.
(12) 3-Oxododecanoyl-CoA <=> Decanoyl-CoA + Acetyl-CoA. Decanoyl-CoA + Acetyl-CoA <=> CoA + 3-Oxododecanoyl-CoA (R04742, EC 2.3.1.16). Catalysed by acetyl-CoA acyltransferase: STAQ_14270.
(13) Decanoyl-CoA => trans-Dec-2-enoyl-CoA. Decanoyl-CoA + FAD <=> trans-Dec-2-enoyl-CoA + FADH2 (R04754, EC 1.3.8.7). Catalysed by acyl-CoA dehydrogenase: STAQ_04690, fadE2, STAQ_27170, STAQ_36050.
(14) trans-Dec-2-enoyl-CoA <=> (S)-Hydroxydecanoyl-CoA. (S)-Hydroxydecanoyl-CoA <=> trans-Dec-2-enoyl-CoA + H2O (R04744, EC 4.2.1.17). Catalysed by enoyl-CoA hydratase: STAQ_50570.
(15) (S)-Hydroxydecanoyl-CoA <=> 3-Oxodecanoyl-CoA. (S)-Hydroxydecanoyl-CoA + NAD+ <=> 3-Oxodecanoyl-CoA + NADH + H+ (R04743, EC 1.1.1.35). Catalysed by 3-hydroxyacyl-CoA dehydrogenase: STAQ_09190, STAQ_14280.
(16) 3-Oxodecanoyl-CoA <=> Octanoyl-CoA + Acetyl-CoA. Octanoyl-CoA + Acetyl-CoA <=> CoA + 3-Oxodecanoyl-CoA (R03778, EC 2.3.1.16). Catalysed by acetyl-CoA acyltransferase: STAQ_14270.
(17) Octanoyl-CoA => trans-Oct-2-enoyl-CoA. Octanoyl-CoA + FAD <=> trans-Oct-2-enoyl-CoA + FADH2 (R03777, EC 1.3.8.7). Catalysed by acyl-CoA dehydrogenase: STAQ_04690, fadE2, STAQ_27170, STAQ_36050.
(18) trans-Oct-2-enoyl-CoA <=> (S)-3-Hydroxyoctanoyl-CoA. (S)-3-Hydroxyoctanoyl-CoA <=> trans-Oct-2-enoyl-CoA + H2O (R04746, EC 4.2.1.17). Catalysed by enoyl-CoA hydratase: STAQ_50570.
(19) (S)-3-Hydroxyoctanoyl-CoA <=> 3-Oxooctanoyl-CoA. (S)-3-Hydroxyoctanoyl-CoA + NAD+ <=> 3-Oxooctanoyl-CoA + NADH + H+ (R04745, EC 1.1.1.35). Catalysed by 3-hydroxyacyl-CoA dehydrogenase: STAQ_09190, STAQ_14280.
(20) 3-Oxooctanoyl-CoA <=> Hexanoyl-CoA + Acetyl-CoA. Hexanoyl-CoA + Acetyl-CoA <=> CoA + 3-Oxooctanoyl-CoA (R04747, EC 2.3.1.16). Catalysed by acetyl-CoA acyltransferase: STAQ_14270.
(21) Hexanoyl-CoA => trans-Hex-2-enoyl-CoA. Hexanoyl-CoA + FAD <=> trans-Hex-2-enoyl-CoA + FADH2 (R04751, EC 1.3.8.1, 1.3.8.7). Catalysed by butyryl-CoA dehydrogenase: mmgC (STAQ_08420), STAQ_36110; acyl-CoA dehydrogenase: STAQ_04690, fadE2, STAQ_27170, STAQ_36050.
(22) trans-Hex-2-enoyl-CoA <=> (S)-Hydroxyhexanoyl-CoA. (S)-Hydroxyhexanoyl-CoA <=> trans-Hex-2-enoyl-CoA + H2O (R04749, EC 4.2.1.17). Catalysed by enoyl-CoA hydratase: STAQ_50570.
(23) (S)-Hydroxyhexanoyl-CoA <=> 3-Oxohexanoyl-CoA. (S)-Hydroxyhexanoyl-CoA + NAD+ <=> 3-Oxohexanoyl-CoA + NADH + H+ (R04748, EC 1.1.1.35). Catalysed by 3-hydroxyacyl-CoA dehydrogenase: STAQ_09190, STAQ_14280.
(24) 3-Oxohexanoyl-CoA <=> Butanoyl-CoA + Acetyl-CoA. Acetyl-CoA + Butanoyl-CoA <=> CoA + 3-Oxohexanoyl-CoA (R01177, EC 2.3.1.16, 2.3.1.9). Catalysed by acetyl-CoA C-acetyltransferase: STAQ_14270, STAQ_19490, STAQ_32100, STAQ_44420.
(25) Butanoyl-CoA <=> Crotonoyl-CoA. Butanoyl-CoA + FAD <=> FADH2 + Crotonoyl-CoA (R01175, EC 1.3.8.1, 1.3.8.7). Catalysed by butyryl-CoA dehydrogenase: mmgC, STAQ_36110; acyl-CoA dehydrogenase: STAQ_04690, fadE2, STAQ_27170, STAQ_36050.
(26) Crotonoyl-CoA <=> (S)-3-Hydroxybutanoyl-CoA. (S)-3-Hydroxybutanoyl-CoA <=> Crotonoyl-CoA + H2O (R03026, EC 4.2.1.17). Catalysed by enoyl-CoA hydratase: STAQ_50570.
(27) (S)-3-Hydroxybutanoyl-CoA <=> Acetoacetyl-CoA. (S)-3-Hydroxybutanoyl-CoA + NAD+ <=> Acetoacetyl-CoA + NADH + H+ (R01975, EC 1.1.1.35). Catalysed by 3-hydroxyacyl-CoA dehydrogenase: STAQ_09190, STAQ_14280.
(28) Acetoacetyl-CoA <=> Acetyl-CoA. 2 Acetyl-CoA <=> CoA + Acetoacetyl-CoA (R00238, EC 2.3.1.16, 2.3.1.9). Catalysed by acetyl-CoA C-acetyltransferase: STAQ_14270, STAQ_19490, STAQ_32100, STAQ_44420.

Fatty acid biosynthesis, initiation (module M00082, complete in this genome)
(1) Acetyl-CoA => Malonyl-CoA. ATP + Acetyl-CoA + HCO3- <=> ADP + Orthophosphate + Malonyl-CoA (R00742, EC 6.4.1.2). Catalysed by acetyl-CoA carboxylase, biotin carboxylase subunit: STAQ_32360; acetyl-CoA carboxylase carboxyl transferase subunit alpha: accA_2 (STAQ_46350); acetyl-CoA carboxylase carboxyl transferase subunit beta: accD (STAQ_00460); acetyl-CoA carboxylase biotin carboxyl carrier protein: STAQ_32370.
(2) Malonyl-CoA => Malonyl-[acyl-carrier protein]. Malonyl-CoA + Acyl-carrier protein <=> CoA + Malonyl-[acyl-carrier protein] (R01626, EC 2.3.1.39). Catalysed by [acyl-carrier-protein] S-malonyltransferase: STAQ_20970.
(3) From the substrate of step 1: Acetyl-CoA => Acetyl-[acyl-carrier protein]. Reaction R01624. No gene is listed for this step.
(4) Acetyl-[acyl-carrier protein] + Malonyl-[acyl-carrier protein] => Acetoacetyl-[acp]. Reaction R04355 (fabF, STAQ_07180, STAQ_21000), as in step 1 of module M00083.
  Alternative to steps 3-4: Acetyl-CoA + Malonyl-[acyl-carrier protein] => Acetoacetyl-[acp]. Acetyl-CoA + Malonyl-[acyl-carrier protein] <=> Acetoacetyl-[acp] + CoA + CO2 (R10707, EC 2.3.1.180). Catalysed by 3-oxoacyl-[acyl-carrier-protein] synthase III: fabH (STAQ_18810).

Further reactions
  Hexadecanoic acid => Palmitoyl-CoA. ATP + Hexadecanoic acid + CoA <=> AMP + Palmitoyl-CoA + Diphosphate (R01280, EC 6.2.1.3). Catalysed by long-chain-fatty-acid---CoA ligase: STAQ_01270, STAQ_05360, STAQ_13670, STAQ_38280, STAQ_43740.
  Hexadecanoyl-[acp] => 3-Oxostearoyl-[acp]. Hexadecanoyl-[acp] + Malonyl-[acyl-carrier protein] <=> 3-Oxostearoyl-[acp] + Acyl-carrier protein + CO2 (R07762, EC 2.3.1.179). Catalysed by 3-oxoacyl-[acyl-carrier-protein] synthase II: fabF, STAQ_07180, STAQ_21000.
  3-Oxostearoyl-[acp] => (3R)-3-Hydroxyoctadecanoyl-[acyl-carrier protein]. 3-Oxostearoyl-[acp] + NADPH + H+ <=> (3R)-3-Hydroxyoctadecanoyl-[acyl-carrier protein] + NADP+ (R07763, EC 1.1.1.100). Catalysed by 3-oxoacyl-[acyl-carrier protein] reductase: STAQ_02440, STAQ_02450, fabG_1, fabG_2, STAQ_07190, STAQ_12100, STAQ_12250, STAQ_17030, fabG_4, STAQ_30270, STAQ_35990, STAQ_39290, STAQ_42490, STAQ_45780, fabG_6.
  (3R)-3-Hydroxyoctadecanoyl-[acyl-carrier protein] => (2E)-Octadecenoyl-[acp]. (3R)-3-Hydroxyoctadecanoyl-[acyl-carrier protein] <=> (2E)-Octadecenoyl-[acp] + H2O (R07764, EC 2.3.1.-, 4.2.1.-). Catalysed by 3-hydroxyacyl-[acyl-carrier-protein] dehydratase: STAQ_07160, fabZ.
  (2E)-Octadecenoyl-[acp] => Octadecanoyl-[acyl-carrier protein]. (2E)-Octadecenoyl-[acp] + NADH + H+ <=> Octadecanoyl-[acyl-carrier protein] + NAD+ (R07765, EC 1.3.1.9). Catalysed by enoyl-[acyl-carrier protein] reductase I: STAQ_07370, fabI-2; enoyl-[acyl-carrier protein] reductase II: STAQ_13110.

Modules complete in this genome
  beta-Oxidation, acyl-CoA synthesis (M00086)
  Fatty acid biosynthesis, initiation (M00082)
  Fatty acid biosynthesis, elongation (M00083)
  beta-Oxidation (M00087)
